The Consensus Genome-Scale Metabolic Model of Yeast (hongzhonglu/digital_cell_course): Pyruvate metabolism
Organism: Saccharomyces cerevisiae S288C
12 reactions and 14 genes.

- acetate + ATP + CoA → acetyl-CoA + AMP + diphosphate in the cytoplasm. acetyl-CoA synthetase (EC 6.2.1.1), encoded by ACS1 [YAL054C] or ACS2 [YLR153C]. PMID 8910545.
- acetate + ATP + CoA → acetyl-CoA + AMP + diphosphate in the nucleus. acetyl-CoA synthetase nuclear (EC 6.2.1.1), encoded by ACS2 [YLR153C]. PMID 16857587.
- 2-oxoglutarate + acetyl-CoA + H2O → CoA + H+ + homocitrate in the nucleus. homocitrate synthase (EC 2.3.3.14), encoded by LYS21 [YDL131W] or LYS20 [YDL182W]. MetaNetX ID curated (PR #220)
- acetaldehyde + H2O + NADP(+) → acetate + 2 H+ + NADPH in the mitochondrion. aldehyde dehydrogenase (acetylaldehyde, NADP) (EC 1.2.1.5), encoded by ALD5 [YER073W] or ALD4 [YOR374W]. PMID 15256563.
- acetate + succinyl-CoA ⇌ acetyl-CoA + succinate in the mitochondrion. succinyl-CoA:acetate CoA transferase (EC 3.1.2.1), encoded by ACH1 [YBL015W]. PMID 19298859.
- acetyl-CoA + H2O → acetate + CoA + H+ in the mitochondrion. acetyl-CoA hydrolase (EC 3.1.2.1), encoded by ACH1 [YBL015W].
- 2-oxoglutarate + acetyl-CoA + H2O → CoA + H+ + homocitrate in the mitochondrion. homocitrate synthase (EC 2.3.3.14), encoded by LYS21 [YDL131W] or LYS20 [YDL182W]. MetaNetX ID curated (PR #220)
- H+ + methylglyoxal + NADPH → (S)-lactaldehyde + NADP(+) in the cytoplasm. L-lactaldehyde:NADP+ 1-oxidoreductase (EC 1.1.1.-, 1.1.1.21, 1.1.1.265, 1.1.1.283), encoded by GRE3 [YHR104W] or GRE2 [YOL151W]. PMID 12722185.
- (S)-lactaldehyde + H2O + NAD → (S)-lactate + 2 H+ + NADH in the cytoplasm. lactaldehyde dehydrogenase, encoded by GRE2 [YOL151W]. PMID 3908097.
- (S)-malate + NAD → CO2 + NADH + pyruvate in the mitochondrion. malic enzyme (NAD) (EC 1.1.1.38), encoded by MAE1 [YKL029C]. PMID 9603875, 15491864, 22851014.
- pyruvate + 2-hydroxyglutarate → (R)-lactate + 2-oxoglutarate in the mitochondrion. (R)-2-hydroxyglutarate:pyruvate oxidoreductase (EC 1.1.99.40), encoded by DLD2 [YDL178W] or DLD3 [YEL071W].
- ATP + bicarbonate + pyruvate → ADP + H+ + oxaloacetate + phosphate in the cytoplasm. pyruvate carboxylase (EC 6.4.1.1), encoded by PYC2 [YBR218C] or PYC1 [YGL062W].

Genes: ACH1, ACS1, ACS2, ALD5, ALD4, LYS21, LYS20, GRE3, GRE2, MAE1, PYC2, PYC1, DLD2, DLD3